The Consensus Genome-Scale Metabolic Model of Yeast (hongzhonglu/digital_cell_course): Fatty acid ester pathway
Organism: Saccharomyces cerevisiae S288C
30 reactions and 23 genes.

- ethanol + hexanoyl-CoA ⇌ CoA + ethyl hexanoate in the mitochondrion. alcohol acyltransferase (hexanoyl-CoA) (EC 2.3.1.84), encoded by EHT1 [YBR177C] or EEB1 [YPL095C]. added for FA ester pathways (PR #190)
- ethanol + octanoyl-CoA ⇌ CoA + ethyl octanoate in the mitochondrion. alcohol acyltransferase (octanoyl-CoA) (EC 2.3.1.84), encoded by EHT1 [YBR177C] or EEB1 [YPL095C]. added for FA ester pathways (PR #190)
- ethanol + butanoyl-CoA ⇌ CoA + ethyl butanoate in the mitochondrion. alcohol acyltransferase (butyryl-CoA) (EC 2.3.1.84), encoded by EHT1 [YBR177C] or EEB1 [YPL095C]. added for FA ester pathways (PR #190)
- ethanol + decanoyl-CoA ⇌ CoA + ethyl decanoate in the mitochondrion. alcohol acyltransferase (decanoyl-CoA) (EC 2.3.1.84), encoded by EHT1 [YBR177C] or EEB1 [YPL095C]. added for FA ester pathways (PR #190)
- 2-oxobutanoate + H+ → CO2 + propanal in the cytoplasm. pyruvate decarboxylase (aldedyde-forming) (EC 4.1.1.1), encoded by PDC6 [YGR087C] or PDC1 [YLR044C] or PDC5 [YLR134W]. added for FA ester pathways (PR #190)
- H+ + NADH + propanal → NAD + propanol in the cytoplasm. aldehyde dehydrogenase (1-propanol, NAD) (EC 1.1.1.-, 1.1.1.1, 1.1.1.284), encoded by ADH5 [YBR145W] or SFA1 [YDL168W] or ADH1 [YOL086C]. added for FA ester pathways (PR #190)
- H+ + NADPH + propanal → NADP(+) + propanol in the cytoplasm. aldehyde dehydrogenase (1-propanol, NADP) (EC 1.1.1.-, 1.1.1.2), encoded by ADH7 [YCR105W] or YPR1 [YDR368W] or ADH6 [YMR318C]. added for FA ester pathways (PR #190)
- H2O + NAD + propanal ⇌ H+ + NADH + propionate in the cytoplasm. aldehyde dehydrogenase (EC 1.2.1.5), encoded by ALD2 [YMR170C] or ALD3 [YMR169C] or ALD4 [YOR374W]. added for FA ester pathways (PR #190)
- H+ + NADH + propanal → NAD + propanol in the mitochondrion. aldehyde dehydrogenase (1-propanol, NAD) (EC 1.1.1.1), encoded by ADH4 [YGL256W] or ADH3 [YMR083W]. added for FA ester pathways (PR #190)
- 4-methylthio-2-oxobutanoate + H+ ⇌ CO2 + methional in the cytoplasm. 2-oxo acid decarboxylase (EC 4.1.1.1), encoded by ARO9 [YHR137W]. added for FA ester pathways (PR #190)
- H+ + NADH + methional → NAD + methionol in the cytoplasm. aldehyde dehydrogenase (methionol, NAD) (EC 1.1.1.-, 1.1.1.1, 1.1.1.284), encoded by ADH5 [YBR145W] or SFA1 [YDL168W] or ADH1 [YOL086C]. added for FA ester pathways (PR #190)
- H+ + NADPH + methional → NADP(+) + methionol in the cytoplasm. aldehyde dehydrogenase (methionol, NADP) (EC 1.1.1.-, 1.1.1.2), encoded by ADH7 [YCR105W] or YPR1 [YDR368W] or ADH6 [YMR318C]. added for FA ester pathways (PR #190)
- H+ + NADH + methional → NAD + methionol in the mitochondrion. aldehyde dehydrogenase (methionol, NAD) (EC 1.1.1.1), encoded by ADH4 [YGL256W] or ADH3 [YMR083W]. added for FA ester pathways (PR #190)
- 3-(4-hydroxyphenyl)pyruvate + H+ → CO2 + (4-hydroxyphenyl)acetaldehyde in the cytoplasm. pyruvate decarboxylase (hydroxy-phenyl) (EC 4.1.1.1), encoded by PDC6 [YGR087C] or PDC1 [YLR044C] or PDC5 [YLR134W]. added for FA ester pathways (PR #190)
- H+ + NADH + (4-hydroxyphenyl)acetaldehyde → NAD + tyrosol in the cytoplasm. aldehyde dehydrogenase (tyrosol, NAD) (EC 1.1.1.-, 1.1.1.1, 1.1.1.284), encoded by ADH5 [YBR145W] or SFA1 [YDL168W] or ADH1 [YOL086C]. added for FA ester pathways (PR #190)
- H+ + NADPH + (4-hydroxyphenyl)acetaldehyde → NADP(+) + tyrosol in the cytoplasm. aldehyde dehydrogenase (tyrosol, NADP) (EC 1.1.1.-, 1.1.1.2), encoded by ADH7 [YCR105W] or YPR1 [YDR368W] or ADH6 [YMR318C]. added for FA ester pathways (PR #190)
- H+ + NADH + (4-hydroxyphenyl)acetaldehyde → NAD + tyrosol in the mitochondrion. aldehyde dehydrogenase (tyrosol, NAD) (EC 1.1.1.1), encoded by ADH4 [YGL256W] or ADH3 [YMR083W]. added for FA ester pathways (PR #190)
- ATP + CoA + propionate ⇌ AMP + diphosphate + propionyl-CoA in the peroxisome. short-chain-fatty-acid-CoA ligase (propionate) (EC 6.2.1.3), encoded by FAA1 [YOR317W] or FAA2 [YER015W] or FAA3 [YIL009W] or FAA4 [YMR246W]. added for FA ester pathways (PR #190)
- ethanol + propionyl-CoA ⇌ CoA + ethyl propionate in the mitochondrion. alcohol acyltransferase (propionyl-CoA) (EC 2.3.1.84), encoded by EHT1 [YBR177C] or EEB1 [YPL095C]. added for FA ester pathways (PR #190)
- (S)-lactate + ethanol + H+ ⇌ H2O + ethyl (2S)-lactate in the cytoplasm. ethyl-(2S)-lactate esterase, c (EC 3.1.-.-), encoded by IAH1 [YOR126C]. Volatile esters and polyphosphate curation (PR #337)
- (R)-lactate + ethanol + H+ ⇌ H2O + ethyl (2R)-lactate in the cytoplasm. ethyl-(2R)-lactate esterase, c (EC 3.1.-.-), encoded by IAH1 [YOR126C]. Volatile esters and polyphosphate curation (PR #337)
- 2 ethanol + 2 H+ + succinate ⇌ 2 H2O + diethyl succinate in the cytoplasm. diethyl-succinate esterase, c (EC 3.1.-.-), encoded by IAH1 [YOR126C]. Volatile esters and polyphosphate curation (PR #337)
- ethanol + H+ + succinate ⇌ H2O + monoethyl succinate in the cytoplasm. monoethyl-succinate esterase, c (EC 3.1.-.-), encoded by IAH1 [YOR126C]. Volatile esters and polyphosphate curation (PR #337)
- ethanol + H+ + Benzoate ⇌ H2O + ethyl benzoate in the cytoplasm. ethyl-benzoate esterase, c (EC 3.1.-.-), encoded by IAH1 [YOR126C]. Volatile esters and polyphosphate curation (PR #337)
- ethanol + H+ + pyruvate ⇌ H2O + ethyl pyruvate in the cytoplasm. ethyl-pyruvate esterase, c (EC 3.1.-.-), encoded by IAH1 [YOR126C]. Volatile esters and polyphosphate curation (PR #337)
- acetate + H+ + benzyl alcohol ⇌ H2O + benzyl acetate in the cytoplasm. benzyl-acetate esterase, c (EC 3.1.-.-), encoded by IAH1 [YOR126C]. Volatile esters and polyphosphate curation (PR #337)
- H2O + isobutyraldehyde + NAD ⇌ 2 H+ + NADH + isobutyrate in the cytoplasm. isobutyraldehyde dehydrogenase, c (EC 1.2.1.3), encoded by ALD4 [YOR374W] or ALD6 [YPL061W]. Volatile esters and polyphosphate curation (PR #337)
- ethanol + H+ + isobutyrate ⇌ H2O + ethyl isobutyrate in the cytoplasm. ethyl-isobutyrate esterase, c (EC 3.1.-.-), encoded by IAH1 [YOR126C]. Volatile esters and polyphosphate curation (PR #337)
- 2-methylbutanal + H2O + NAD ⇌ 2 H+ + NADH + 2-methylbutyrate in the cytoplasm. 2-methylbutanal dehydrogenase, c (EC 1.2.1.3), encoded by ALD4 [YOR374W] or ALD6 [YPL061W]. Volatile esters and polyphosphate curation (PR #337)
- ethanol + H+ + 2-methylbutyrate ⇌ H2O + ethyl 2-methylbutyrate in the cytoplasm. ethyl-2-methylbutyrate esterase, c (EC 3.1.-.-), encoded by IAH1 [YOR126C]. Volatile esters and polyphosphate curation (PR #337)

Genes: EHT1, EEB1, PDC6, PDC1, PDC5, ADH5, SFA1, ADH1, ADH4, ADH3, ADH7, YPR1, ADH6, ARO9, ALD2, ALD3, ALD4, FAA1, FAA2, FAA3, FAA4, IAH1, ALD6